One subsystem of ModelinRefCondition_rib_D_c (bgoli/cbmpy-dev), a genome-scale metabolic model of an organism or community that the file does not name: 5 reactions.
The model file names no subsystems; reactions are grouped by the subsystem or pathway that their identifiers have in BiGG, VMH, KEGG or MetaCyc, so a group may be only a fragment of its pathway.

reaction | equation | compartment | EC | gene rule | PMID
2-dehydro-3-deoxy-phosphogluconate aldolase | 4-Hydroxy-2-oxoglutarate ⇌ Pyruvate + Glyoxylate | cytosol | 4.1.3.16, 4.1.3.42 | - | -
serine-glyoxilate aminotransferase | Glyoxylate + L-Serine ⇌ Glycine + Hydroxypyruvate | cytosol | 2.6.1.45 | - | -
glyoxylate dehydrogenase | O2 + H2O + Glyoxylate ⇌ H+ + Hydrogen peroxide + Oxalate | cytosol | 1.2.3.5 | - | -
Glycolate oxidase | O2 + Glycolate → Hydrogen peroxide + Glyoxylate | cytosol | 1.1.3.15 | - | -
Formate Dehydrogenase (ferrocytochrome c6) (periplasm) | 2 Ferricytochrome c6 [periplasm] + Formate [cytosol] → H+ [cytosol] + CO2 [cytosol] + 2 Ferrocytochrome c6 [periplasm] | several | - | - | -

Subsystem: Glyoxylate and dicarboxylate metabolism